Pathway: Vancomycin resistance - Salmonella enterica subsp. enterica serovar Thompson
KEGG pathway sene01502
Organism: Salmonella enterica subsp. enterica serovar Thompson (Prokaryotes > Bacteria > Enterobacteria > Salmonella)
Derived from the reference map by orthology, which does not show that the pathway is active here.
Class: Human Diseases > Drug resistance: antimicrobial

[Genes]
- IA1_07925: D-alanyl-D-alanine dipeptidase [K08641; EC 3.4.13.22]
- IA1_02040: D-alanine--D-alanine ligase [K01921; EC 6.3.2.4]
- ddl (IA1_00655): D-alanine--D-alanine ligase [K01921; EC 6.3.2.4]
- IA1_08945: alanine racemase [K01775; EC 5.1.1.1]
- alr (IA1_20675): alanine racemase [K01775; EC 5.1.1.1]
- murF (IA1_00625): UDP-N-acetylmuramoyl-tripeptide--D-alanyl-D-alanine ligase [K01929; EC 6.3.2.10]
- mraY (IA1_00630): phospho-N-acetylmuramoyl-pentapeptide-transferase [K01000; EC 2.7.8.13]
- murG (IA1_00645): UDP-diphospho-muramoylpentapeptide beta-N-acetylglucosaminyltransferase [K02563; EC 2.4.1.227]
